One subsystem of EMBL GEMs Oceanobacillus picturae S1, a genome-scale metabolic model of Oceanobacillus picturae S1: 5 reactions and 6 genes.
The model file names no subsystems; reactions are grouped by the subsystem or pathway that their identifiers have in BiGG, VMH, KEGG or MetaCyc, so a group may be only a fragment of its pathway.

- L-Alanine <=> D-Alanine in the cytosol. Alanine racemase (EC 5.1.1.1), encoded by WP_036577163.1.
- L-Asparagine + H2O => L-Aspartate + Ammonium in the cytosol. L-asparaginase (EC 3.5.1.38), encoded by WP_036572784.1.
- L-Aspartate + ATP + L-Glutamine + H2O => AMP + L-Asparagine + L-Glutamate + H+ + Diphosphate in the cytosol. Asparagine synthase (glutamine-hydrolysing) (EC 6.3.5.4), encoded by WP_036575431.1 or WP_036577695.1.
- 2-Oxoglutarate + L-Aspartate <=> L-Glutamate + Oxaloacetate in the cytosol. Aspartate transaminase (EC 2.6.1.1), encoded by WP_036572852.1.
- L-Alanine + Oxaloacetate <=> L-Aspartate + Pyruvate in the cytosol. E L-alanine-alpha-keto acid aminotransferase (EC 2.6.1.12), encoded by WP_036574293.1.

Subsystem: Alanine and Aspartate Metabolism